Glycerophospholipid Metabolism in an organism or community that the file does not name (part 2 of 2)
Subsystem of Ec_iAF1260 (cdanielmachado/framed), a genome-scale metabolic model of an organism or community that the file does not name. It holds 225 reactions and 20 genes.

reaction | equation | compartment | EC | gene rule | PMID
LPLIPAL2A181: Lysophospholipase L2 2 acylglycerophosphotidate n C181 | 2 octadec 11 enoyl sn glycerol 3 phosphate + H2O → Glycerol 3 phosphate + 2 H + octadecenoate n C181 | cytosol | 3.1.1.5 | pldB | -
2AGPEAT181: 2 acyl glycerophospho ethanolamine acyltransferase n C181 | 2 Acyl sn glycero 3 phosphoethanolamine n C181 + ATP + octadecenoate n C181 → AMP + phosphatidylethanolamine dioctadec 11 enoyl n C181 + Diphosphate | cytosol | 2.3.1.40 | aas | -
2AGPGAT181: 2 acyl glycerophospho glycerol acyltransferase n C181 | 2 Acyl sn glycero 3 phosphoglycerol n C181 + ATP + octadecenoate n C181 → AMP + Phosphatidylglycerol dioctadec 11 enoyl n C181 + Diphosphate | cytosol | 2.3.1.40 | aas | -
LPLIPAL2E120: Lysophospholipase L2 2 acylglycerophosphoethanolamine n C120 | 2 Acyl sn glycero 3 phosphoethanolamine n C120 + H2O → Dodecanoate n C120 + sn Glycero 3 phosphoethanolamine + H | cytosol | 3.1.1.5 | pldB | -
LPLIPAL2E140: Lysophospholipase L2 2 acylglycerophosphoethanolamine n C140 | 2 Acyl sn glycero 3 phosphoethanolamine n C140 + H2O → sn Glycero 3 phosphoethanolamine + H + tetradecanoate n C140 | cytosol | 3.1.1.5 | pldB | -
LPLIPAL2E141: Lysophospholipase L2 2 acylglycerophosphoethanolamine n C141 | 2 Acyl sn glycero 3 phosphoethanolamine n C141 + H2O → sn Glycero 3 phosphoethanolamine + H + tetradecenoate n C141 | cytosol | 3.1.1.5 | pldB | -
LPLIPAL2E160: Lysophospholipase L2 2 acylglycerophosphoethanolamine n C160 | 2 Acyl sn glycero 3 phosphoethanolamine n C160 + H2O → sn Glycero 3 phosphoethanolamine + H + Hexadecanoate n C160 | cytosol | 3.1.1.5 | pldB | -
LPLIPAL2E161: Lysophospholipase L2 2 acylglycerophosphoethanolamine n C161 | 2 Acyl sn glycero 3 phosphoethanolamine n C161 + H2O → sn Glycero 3 phosphoethanolamine + H + Hexadecenoate n C161 | cytosol | 3.1.1.5 | pldB | -
LPLIPAL2E180: Lysophospholipase L2 2 acylglycerophosphoethanolamine n C180 | 2 Acyl sn glycero 3 phosphoethanolamine n C180 + H2O → sn Glycero 3 phosphoethanolamine + H + octadecanoate n C180 | cytosol | 3.1.1.5 | pldB | -
LPLIPAL2E181: Lysophospholipase L2 2 acylglycerophosphoethanolamine n C181 | 2 Acyl sn glycero 3 phosphoethanolamine n C181 + H2O → sn Glycero 3 phosphoethanolamine + H + octadecenoate n C181 | cytosol | 3.1.1.5 | pldB | -
LPLIPAL2G120: Lysophospholipase L2 2 acylglycerophosphoglycerol n C120 | 2 Acyl sn glycero 3 phosphoglycerol n C120 + H2O → Dodecanoate n C120 + Glycerophosphoglycerol + H | cytosol | 3.1.1.5 | pldB | -
LPLIPAL2G140: Lysophospholipase L2 2 acylglycerophosphoglycerol n C140 | 2 Acyl sn glycero 3 phosphoglycerol n C140 + H2O → Glycerophosphoglycerol + H + tetradecanoate n C140 | cytosol | 3.1.1.5 | pldB | -
LPLIPAL2G141: Lysophospholipase L2 2 acylglycerophosphoglycerol n C141 | 2 Acyl sn glycero 3 phosphoglycerol n C141 + H2O → Glycerophosphoglycerol + H + tetradecenoate n C141 | cytosol | 3.1.1.5 | pldB | -
LPLIPAL2G160: Lysophospholipase L2 2 acylglycerophosphoglycerol n C160 | 2 Acyl sn glycero 3 phosphoglycerol n C160 + H2O → Glycerophosphoglycerol + H + Hexadecanoate n C160 | cytosol | 3.1.1.5 | pldB | -
LPLIPAL2G161: Lysophospholipase L2 2 acylglycerophosphoglycerol n C161 | 2 Acyl sn glycero 3 phosphoglycerol n C161 + H2O → Glycerophosphoglycerol + H + Hexadecenoate n C161 | cytosol | 3.1.1.5 | pldB | -
LPLIPAL2G180: Lysophospholipase L2 2 acylglycerophosphoglycerol n C180 | 2 Acyl sn glycero 3 phosphoglycerol n C180 + H2O → Glycerophosphoglycerol + H + octadecanoate n C180 | cytosol | 3.1.1.5 | pldB | -
LPLIPAL2G181: Lysophospholipase L2 2 acylglycerophosphoglycerol n C181 | 2 Acyl sn glycero 3 phosphoglycerol n C181 + H2O → Glycerophosphoglycerol + H + octadecenoate n C181 | cytosol | 3.1.1.5 | pldB | -
PGPP120pp: phosphatidylglycerol phosphate phosphatase periplasm n C140 | H2O + Phosphatidylglycerophosphate didodecanoyl n C120 → Phosphatidylglycerol didodecanoyl n C120 + Phosphate | periplasm | 3.1.3.27 | pgpB or pgpA | -
CLPNS120pp: cardiolipin synthase periplasmic n C120 | 2 Phosphatidylglycerol didodecanoyl n C120 ⇌ cardiolipin tetradodecanoyl n C120 + Glycerol | periplasm | - | cls or ybhO | -
CLPNH120pp: cardiolipin hydrolase periplasm n C120 | cardiolipin tetradodecanoyl n C120 + H2O → H + 1 2 didodecanoyl sn glycerol 3 phosphate + Phosphatidylglycerol didodecanoyl n C120 | periplasm | - | - | -
PAPA120pp: Phosphatidate phosphatase periplasmic n C120 | H2O + 1 2 didodecanoyl sn glycerol 3 phosphate → 1 2 Diacyl sn glycerol didodecanoyl n C120 + Phosphate | periplasm | 3.1.3.4 | pgpB | -
PLIPA1A120pp: Phospholipase A1 phosphatidate n C120 periplasm | H2O + 1 2 didodecanoyl sn glycerol 3 phosphate → 2 dodecanoyl sn glycerol 3 phosphate + Dodecanoate n C120 | periplasm | 3.1.1.32 | pldA | -
PLIPA2A120pp: Phospholipase A2 phosphatidate n C120 periplasm | H2O + 1 2 didodecanoyl sn glycerol 3 phosphate → 1 dodecanoyl sn glycerol 3 phosphate + Dodecanoate n C120 + H | periplasm | 3.1.1.4 | pldA | -
LPLIPAL1A120pp: Lysophospholipase L1 2 acylglycerophosphotidate n C120 periplasm | 1 dodecanoyl sn glycerol 3 phosphate + H2O → Dodecanoate n C120 + Glycerol 3 phosphate + H | periplasm | 3.1.1.5 | tesA | -
PLIPA1G120pp: Phospholipase A1 phosphatidylglycerol n C120 periplasm | H2O + Phosphatidylglycerol didodecanoyl n C120 → 2 Acyl sn glycero 3 phosphoglycerol n C120 + Dodecanoate n C120 + H | periplasm | 3.1.1.32 | pldA | -
PLIPA2G120pp: Phospholipase A2 phosphatidylglycerol n C120 periplasm | H2O + Phosphatidylglycerol didodecanoyl n C120 → 1 Acyl sn glycero 3 phosphoglycerol n C120 + Dodecanoate n C120 + H | periplasm | 3.1.1.4 | pldA | -
LPLIPAL1G120pp: Lysophospholipase L1 2 acylglycerophosphoglycerol n C120 periplasm | 1 Acyl sn glycero 3 phosphoglycerol n C120 + H2O → Dodecanoate n C120 + Glycerophosphoglycerol + H | periplasm | 3.1.1.5 | tesA | -
GPDDA4pp: Glycerophosphodiester phosphodiesterase Glycerophosphoglycerol | Glycerophosphoglycerol + H2O → Glycerol + Glycerol 3 phosphate + H | periplasm | 3.1.4.46 | glpQ | -
CLPNS140pp: cardiolipin synthase periplasmic n C140 | 2 Phosphatidylglycerol ditetradecanoyl n C140 ⇌ cardiolipin tetratetradecanoyl n C140 + Glycerol | periplasm | - | cls or ybhO | -
CLPNH140pp: cardiolipin hydrolase periplasm n C140 | cardiolipin tetratetradecanoyl n C140 + H2O → H + 1 2 ditetradecanoyl sn glycerol 3 phosphate + Phosphatidylglycerol ditetradecanoyl n C140 | periplasm | - | - | -
PAPA140pp: Phosphatidate phosphatase periplasmic n C140 | H2O + 1 2 ditetradecanoyl sn glycerol 3 phosphate → 1 2 Diacyl sn glycerol ditetradecanoyl n C140 + Phosphate | periplasm | 3.1.3.4 | pgpB | -
PLIPA1A140pp: Phospholipase A1 phosphatidate n C140 periplasm | H2O + 1 2 ditetradecanoyl sn glycerol 3 phosphate → 2 tetradecanoyl sn glycerol 3 phosphate + tetradecanoate n C140 | periplasm | 3.1.1.32 | pldA | -
PLIPA2A140pp: Phospholipase A2 phosphatidate n C140 periplasm | H2O + 1 2 ditetradecanoyl sn glycerol 3 phosphate → 1 tetradecanoyl sn glycerol 3 phosphate + H + tetradecanoate n C140 | periplasm | 3.1.1.4 | pldA | -
LPLIPAL1A140pp: Lysophospholipase L1 2 acylglycerophosphotidate n C140 periplasm | 1 tetradecanoyl sn glycerol 3 phosphate + H2O → Glycerol 3 phosphate + H + tetradecanoate n C140 | periplasm | 3.1.1.5 | tesA | -
PLIPA1G140pp: Phospholipase A1 phosphatidylglycerol n C140 periplasm | H2O + Phosphatidylglycerol ditetradecanoyl n C140 → 2 Acyl sn glycero 3 phosphoglycerol n C140 + H + tetradecanoate n C140 | periplasm | 3.1.1.32 | pldA | -
PLIPA2G140pp: Phospholipase A2 phosphatidylglycerol n C140 periplasm | H2O + Phosphatidylglycerol ditetradecanoyl n C140 → 1 Acyl sn glycero 3 phosphoglycerol n C140 + H + tetradecanoate n C140 | periplasm | 3.1.1.4 | pldA | -
LPLIPAL1G140pp: Lysophospholipase L1 2 acylglycerophosphoglycerol n C140 periplasm | 1 Acyl sn glycero 3 phosphoglycerol n C140 + H2O → Glycerophosphoglycerol + H + tetradecanoate n C140 | periplasm | 3.1.1.5 | tesA | -
CLPNS141pp: cardiolipin synthase periplasmic n C141 | 2 Phosphatidylglycerol ditetradec 7 enoyl n C141 ⇌ cardiolipin tetratetradec 7 enoyl n C141 + Glycerol | periplasm | - | cls or ybhO | -
CLPNH141pp: cardiolipin hydrolase periplasm n C141 | cardiolipin tetratetradec 7 enoyl n C141 + H2O → H + 1 2 ditetradec 7 enoyl sn glycerol 3 phosphate + Phosphatidylglycerol ditetradec 7 enoyl n C141 | periplasm | - | - | -
PAPA141pp: Phosphatidate phosphatase periplasmic n C141 | H2O + 1 2 ditetradec 7 enoyl sn glycerol 3 phosphate → 1 2 Diacyl sn glycerol ditetradec 7 enoyl n C141 + Phosphate | periplasm | 3.1.3.4 | pgpB | -
PLIPA1A141pp: Phospholipase A1 phosphatidate n C141 periplasm | H2O + 1 2 ditetradec 7 enoyl sn glycerol 3 phosphate → 2 tetradec 7 enoyl sn glycerol 3 phosphate + tetradecenoate n C141 | periplasm | 3.1.1.32 | pldA | -
PLIPA2A141pp: Phospholipase A2 phosphatidate n C141 periplasm | H2O + 1 2 ditetradec 7 enoyl sn glycerol 3 phosphate → 1 tetradec 7 enoyl sn glycerol 3 phosphate + H + tetradecenoate n C141 | periplasm | 3.1.1.4 | pldA | -
LPLIPAL1A141pp: Lysophospholipase L1 2 acylglycerophosphotidate n C141 periplasm | 1 tetradec 7 enoyl sn glycerol 3 phosphate + H2O → Glycerol 3 phosphate + H + tetradecenoate n C141 | periplasm | 3.1.1.5 | tesA | -
PLIPA1G141pp: Phospholipase A1 phosphatidylglycerol n C141 periplasm | H2O + Phosphatidylglycerol ditetradec 7 enoyl n C141 → 2 Acyl sn glycero 3 phosphoglycerol n C141 + H + tetradecenoate n C141 | periplasm | 3.1.1.32 | pldA | -
PLIPA2G141pp: Phospholipase A2 phosphatidylglycerol n C141 periplasm | H2O + Phosphatidylglycerol ditetradec 7 enoyl n C141 → 1 Acyl sn glycero 3 phosphoglycerol n C141 + H + tetradecenoate n C141 | periplasm | 3.1.1.4 | pldA | -
LPLIPAL1G141pp: Lysophospholipase L1 2 acylglycerophosphoglycerol n C141 periplasm | 1 Acyl sn glycero 3 phosphoglycerol n C141 + H2O → Glycerophosphoglycerol + H + tetradecenoate n C141 | periplasm | 3.1.1.5 | tesA | -
CLPNS160pp: cardiolipin synthase periplasmic n C160 | 2 Phosphatidylglycerol dihexadecanoyl n C160 ⇌ cardiolipin tetrahexadecanoyl n C160 + Glycerol | periplasm | - | cls or ybhO | -
CLPNH160pp: cardiolipin hydrolase periplasm n C160 | cardiolipin tetrahexadecanoyl n C160 + H2O → H + 1 2 dihexadecanoyl sn glycerol 3 phosphate + Phosphatidylglycerol dihexadecanoyl n C160 | periplasm | - | - | -
PAPA160pp: Phosphatidate phosphatase periplasmic n C160 | H2O + 1 2 dihexadecanoyl sn glycerol 3 phosphate → 1 2 Diacyl sn glycerol dihexadecanoyl n C160 + Phosphate | periplasm | 3.1.3.4 | pgpB | -
PLIPA1A160pp: Phospholipase A1 phosphatidate n C160 periplasm | H2O + 1 2 dihexadecanoyl sn glycerol 3 phosphate → 2 hexadecanoyl sn glycerol 3 phosphate + Hexadecanoate n C160 | periplasm | 3.1.1.32 | pldA | -
PLIPA2A160pp: Phospholipase A2 phosphatidate n C160 periplasm | H2O + 1 2 dihexadecanoyl sn glycerol 3 phosphate → 1 hexadecanoyl sn glycerol 3 phosphate + H + Hexadecanoate n C160 | periplasm | 3.1.1.4 | pldA | -
LPLIPAL1A160pp: Lysophospholipase L1 2 acylglycerophosphotidate n C160 periplasm | 1 hexadecanoyl sn glycerol 3 phosphate + H2O → Glycerol 3 phosphate + H + Hexadecanoate n C160 | periplasm | 3.1.1.5 | tesA | -
PLIPA1G160pp: Phospholipase A1 phosphatidylglycerol n C160 periplasm | H2O + Phosphatidylglycerol dihexadecanoyl n C160 → 2 Acyl sn glycero 3 phosphoglycerol n C160 + H + Hexadecanoate n C160 | periplasm | 3.1.1.32 | pldA | -
PLIPA2G160pp: Phospholipase A2 phosphatidylglycerol n C160 periplasm | H2O + Phosphatidylglycerol dihexadecanoyl n C160 → 1 Acyl sn glycero 3 phosphoglycerol n C160 + H + Hexadecanoate n C160 | periplasm | 3.1.1.4 | pldA | -
LPLIPAL1G160pp: Lysophospholipase L1 2 acylglycerophosphoglycerol n C160 periplasm | 1 Acyl sn glycero 3 phosphoglycerol n C160 + H2O → Glycerophosphoglycerol + H + Hexadecanoate n C160 | periplasm | 3.1.1.5 | tesA | -
CLPNS161pp: cardiolipin synthase periplasmic n C161 | 2 Phosphatidylglycerol dihexadec 9 enoyl n C161 ⇌ cardiolipin tetrahexadec 9 enoyl n C161 + Glycerol | periplasm | - | cls or ybhO | -
CLPNH161pp: cardiolipin hydrolase periplasm n C161 | cardiolipin tetrahexadec 9 enoyl n C161 + H2O → H + 1 2 dihexadec 9 enoyl sn glycerol 3 phosphate + Phosphatidylglycerol dihexadec 9 enoyl n C161 | periplasm | - | - | -
PAPA161pp: Phosphatidate phosphatase periplasmic n C161 | H2O + 1 2 dihexadec 9 enoyl sn glycerol 3 phosphate → 1 2 Diacyl sn glycerol dihexadec 9 enoyl n C161 + Phosphate | periplasm | 3.1.3.4 | pgpB | -
PLIPA1A161pp: Phospholipase A1 phosphatidate n C161 periplasm | H2O + 1 2 dihexadec 9 enoyl sn glycerol 3 phosphate → 2 hexadec 9 enoyl sn glycerol 3 phosphate + Hexadecenoate n C161 | periplasm | 3.1.1.32 | pldA | -
PLIPA2A161pp: Phospholipase A2 phosphatidate n C161 periplasm | H2O + 1 2 dihexadec 9 enoyl sn glycerol 3 phosphate → 1 hexadec 9 enoyl sn glycerol 3 phosphate + H + Hexadecenoate n C161 | periplasm | 3.1.1.4 | pldA | -
LPLIPAL1A161pp: Lysophospholipase L1 2 acylglycerophosphotidate n C161 periplasm | 1 hexadec 9 enoyl sn glycerol 3 phosphate + H2O → Glycerol 3 phosphate + H + Hexadecenoate n C161 | periplasm | 3.1.1.5 | tesA | -
PLIPA1G161pp: Phospholipase A1 phosphatidylglycerol n C161 periplasm | H2O + Phosphatidylglycerol dihexadec 9 enoyl n C161 → 2 Acyl sn glycero 3 phosphoglycerol n C161 + H + Hexadecenoate n C161 | periplasm | 3.1.1.32 | pldA | -
PLIPA2G161pp: Phospholipase A2 phosphatidylglycerol n C161 periplasm | H2O + Phosphatidylglycerol dihexadec 9 enoyl n C161 → 1 Acyl sn glycero 3 phosphoglycerol n C161 + H + Hexadecenoate n C161 | periplasm | 3.1.1.4 | pldA | -
LPLIPAL1G161pp: Lysophospholipase L1 2 acylglycerophosphoglycerol n C161 periplasm | 1 Acyl sn glycero 3 phosphoglycerol n C161 + H2O → Glycerophosphoglycerol + H + Hexadecenoate n C161 | periplasm | 3.1.1.5 | tesA | -
CLPNS180pp: cardiolipin synthase periplasmic n C180 | 2 Phosphatidylglycerol dioctadecanoyl n C180 ⇌ cardiolipin tetraoctadecanoyl n C180 + Glycerol | periplasm | - | cls or ybhO | -
CLPNH180pp: cardiolipin hydrolase periplasm n C180 | cardiolipin tetraoctadecanoyl n C180 + H2O → H + 1 2 dioctadecanoyl sn glycerol 3 phosphate + Phosphatidylglycerol dioctadecanoyl n C180 | periplasm | - | - | -
PAPA180pp: Phosphatidate phosphatase periplasmic n C180 | H2O + 1 2 dioctadecanoyl sn glycerol 3 phosphate → 1 2 Diacyl sn glycerol dioctadecanoyl n C180 + Phosphate | periplasm | 3.1.3.4 | pgpB | -
PLIPA1A180pp: Phospholipase A1 phosphatidate n C180 periplasm | H2O + 1 2 dioctadecanoyl sn glycerol 3 phosphate → 2 octadecanoyl sn glycerol 3 phosphate + octadecanoate n C180 | periplasm | 3.1.1.32 | pldA | -
PLIPA2A180pp: Phospholipase A2 phosphatidate n C180 periplasm | H2O + 1 2 dioctadecanoyl sn glycerol 3 phosphate → 1 octadecanoyl sn glycerol 3 phosphate + H + octadecanoate n C180 | periplasm | 3.1.1.4 | pldA | -
LPLIPAL1A180pp: Lysophospholipase L1 2 acylglycerophosphotidate n C180 periplasm | 1 octadecanoyl sn glycerol 3 phosphate + H2O → Glycerol 3 phosphate + H + octadecanoate n C180 | periplasm | 3.1.1.5 | tesA | -
PLIPA1G180pp: Phospholipase A1 phosphatidylglycerol n C180 periplasm | H2O + Phosphatidylglycerol dioctadecanoyl n C180 → 2 Acyl sn glycero 3 phosphoglycerol n C180 + H + octadecanoate n C180 | periplasm | 3.1.1.32 | pldA | -
PLIPA2G180pp: Phospholipase A2 phosphatidylglycerol n C180 periplasm | H2O + Phosphatidylglycerol dioctadecanoyl n C180 → 1 Acyl sn glycero 3 phosphoglycerol n C180 + H + octadecanoate n C180 | periplasm | 3.1.1.4 | pldA | -
LPLIPAL1G180pp: Lysophospholipase L1 2 acylglycerophosphoglycerol n C180 periplasm | 1 Acyl sn glycero 3 phosphoglycerol n C180 + H2O → Glycerophosphoglycerol + H + octadecanoate n C180 | periplasm | 3.1.1.5 | tesA | -
CLPNS181pp: cardiolipin synthase periplasmic n C181 | 2 Phosphatidylglycerol dioctadec 11 enoyl n C181 ⇌ cardiolipin tetraoctadec 11 enoyl n C181 + Glycerol | periplasm | - | cls or ybhO | -
CLPNH181pp: cardiolipin hydrolase periplasm n C181 | cardiolipin tetraoctadec 11 enoyl n C181 + H2O → H + 1 2 dioctadec 11 enoyl sn glycerol 3 phosphate + Phosphatidylglycerol dioctadec 11 enoyl n C181 | periplasm | - | - | -
PAPA181pp: Phosphatidate phosphatase periplasmic n C181 | H2O + 1 2 dioctadec 11 enoyl sn glycerol 3 phosphate → 1 2 Diacyl sn glycerol dioctadec 11 enoyl n C181 + Phosphate | periplasm | 3.1.3.4 | pgpB | -
PLIPA1A181pp: Phospholipase A1 phosphatidate n C181 periplasm | H2O + 1 2 dioctadec 11 enoyl sn glycerol 3 phosphate → 2 octadec 11 enoyl sn glycerol 3 phosphate + octadecenoate n C181 | periplasm | 3.1.1.32 | pldA | -
PLIPA2A181pp: Phospholipase A2 phosphatidate n C181 periplasm | H2O + 1 2 dioctadec 11 enoyl sn glycerol 3 phosphate → 1 octadec 11 enoyl sn glycerol 3 phosphate + H + octadecenoate n C181 | periplasm | 3.1.1.4 | pldA | -
LPLIPAL1A181pp: Lysophospholipase L1 2 acylglycerophosphotidate n C181 periplasm | 1 octadec 11 enoyl sn glycerol 3 phosphate + H2O → Glycerol 3 phosphate + H + octadecenoate n C181 | periplasm | 3.1.1.5 | tesA | -
PLIPA1G181pp: Phospholipase A1 phosphatidylglycerol n C181 periplasm | H2O + Phosphatidylglycerol dioctadec 11 enoyl n C181 → 2 Acyl sn glycero 3 phosphoglycerol n C181 + H + octadecenoate n C181 | periplasm | 3.1.1.32 | pldA | -
PLIPA2G181pp: Phospholipase A2 phosphatidylglycerol n C181 periplasm | H2O + Phosphatidylglycerol dioctadec 11 enoyl n C181 → 1 Acyl sn glycero 3 phosphoglycerol n C181 + H + octadecenoate n C181 | periplasm | 3.1.1.4 | pldA | -
LPLIPAL1G181pp: Lysophospholipase L1 2 acylglycerophosphoglycerol n C181 periplasm | 1 Acyl sn glycero 3 phosphoglycerol n C181 + H2O → Glycerophosphoglycerol + H + octadecenoate n C181 | periplasm | 3.1.1.5 | tesA | -
PGPP140pp: phosphatidylglycerol phosphate phosphatase periplasm n C140 | H2O + Phosphatidylglycerophosphate ditetradecanoyl n C140 → Phosphatidylglycerol ditetradecanoyl n C140 + Phosphate | periplasm | 3.1.3.27 | pgpB or pgpA | -
PGPP141pp: phosphatidylglycerol phosphate phosphatase periplasm n C141 | H2O + Phosphatidylglycerophosphate ditetradec 7 enoyl n C141 → Phosphatidylglycerol ditetradec 7 enoyl n C141 + Phosphate | periplasm | 3.1.3.27 | pgpA or pgpB | -
PGPP160pp: phosphatidylglycerol phosphate phosphatase periplasm n C160 | H2O + Phosphatidylglycerophosphate dihexadecanoyl n C160 → Phosphatidylglycerol dihexadecanoyl n C160 + Phosphate | periplasm | 3.1.3.27 | pgpA or pgpB | -
PGPP161pp: phosphatidylglycerol phosphate phosphatase periplasm n C161 | H2O + Phosphatidylglycerophosphate dihexadec 9 enoyl n C161 → Phosphatidylglycerol dihexadec 9 enoyl n C161 + Phosphate | periplasm | 3.1.3.27 | pgpB or pgpA | -
PGPP180pp: phosphatidylglycerol phosphate phosphatase periplasm n C180 | H2O + Phosphatidylglycerophosphate dioctadecanoyl n C180 → Phosphatidylglycerol dioctadecanoyl n C180 + Phosphate | periplasm | 3.1.3.27 | pgpB or pgpA | -
PGPP181pp: phosphatidylglycerol phosphate phosphatase periplasm n C181 | H2O + Phosphatidylglycerophosphate dioctadec 11 enoyl n C181 → Phosphatidylglycerol dioctadec 11 enoyl n C181 + Phosphate | periplasm | 3.1.3.27 | pgpA or pgpB | -
PLIPA1E120pp: Phospholipase A1 phosphatidylethanolamine n C120 periplasm | H2O + phosphatidylethanolamine didodecanoyl n C120 → 2 Acyl sn glycero 3 phosphoethanolamine n C120 + Dodecanoate n C120 + H | periplasm | 3.1.1.32 | pldA | -
PLIPA1E140pp: Phospholipase A1 phosphatidylethanolamine n C140 periplasm | H2O + phosphatidylethanolamine ditetradecanoyl n C140 → 2 Acyl sn glycero 3 phosphoethanolamine n C140 + H + tetradecanoate n C140 | periplasm | 3.1.1.32 | pldA | -
PLIPA1E141pp: Phospholipase A1 phosphatidylethanolamine n C141 periplasm | H2O + phosphatidylethanolamine ditetradec 7 enoyl n C141 → 2 Acyl sn glycero 3 phosphoethanolamine n C141 + H + tetradecenoate n C141 | periplasm | 3.1.1.32 | pldA | -
PLIPA1E160pp: Phospholipase A1 phosphatidylethanolamine n C160 periplasm | H2O + phosphatidylethanolamine dihexadecanoyl n C160 → 2 Acyl sn glycero 3 phosphoethanolamine n C160 + H + Hexadecanoate n C160 | periplasm | 3.1.1.32 | pldA | -
PLIPA1E161pp: Phospholipase A1 phosphatidylethanolamine n C161 periplasm | H2O + phosphatidylethanolamine dihexadec 9enoyl n C161 → 2 Acyl sn glycero 3 phosphoethanolamine n C161 + H + Hexadecenoate n C161 | periplasm | 3.1.1.32 | pldA | -
PLIPA1E180pp: Phospholipase A1 phosphatidylethanolamine n C180 periplasm | H2O + phosphatidylethanolamine dioctadecanoyl n C180 → 2 Acyl sn glycero 3 phosphoethanolamine n C180 + H + octadecanoate n C180 | periplasm | 3.1.1.32 | pldA | -
PLIPA1E181pp: Phospholipase A1 phosphatidylethanolamine n C181 periplasm | H2O + phosphatidylethanolamine dioctadec 11 enoyl n C181 → 2 Acyl sn glycero 3 phosphoethanolamine n C181 + H + octadecenoate n C181 | periplasm | 3.1.1.32 | pldA | -
PLIPA2E120pp: Phospholipase A2 phosphatidylethanolamine n C120 periplasm | H2O + phosphatidylethanolamine didodecanoyl n C120 → 1 Acyl sn glycero 3 phosphoethanolamine n C120 + Dodecanoate n C120 + H | periplasm | 3.1.1.4 | pldA | -
LPLIPAL1E120pp: Lysophospholipase L1 2 acylglycerophosphoethanolamine n C120 periplasm | 1 Acyl sn glycero 3 phosphoethanolamine n C120 + H2O → Dodecanoate n C120 + sn Glycero 3 phosphoethanolamine + H | periplasm | 3.1.1.5 | tesA | -
GPDDA2pp: Glycerophosphodiester phosphodiesterase Glycerophosphoethanolamine | sn Glycero 3 phosphoethanolamine + H2O → Ethanolamine + Glycerol 3 phosphate + H | periplasm | 3.1.4.46 | glpQ | -
PLIPA2E140pp: Phospholipase A2 phosphatidylethanolamine n C140 periplasm | H2O + phosphatidylethanolamine ditetradecanoyl n C140 → 1 Acyl sn glycero 3 phosphoethanolamine n C140 + H + tetradecanoate n C140 | periplasm | 3.1.1.4 | pldA | -
LPLIPAL1E140pp: Lysophospholipase L1 2 acylglycerophosphoethanolamine n C140 periplasm | 1 Acyl sn glycero 3 phosphoethanolamine n C140 + H2O → sn Glycero 3 phosphoethanolamine + H + tetradecanoate n C140 | periplasm | 3.1.1.5 | tesA | -
PLIPA2E141pp: Phospholipase A2 phosphatidylethanolamine n C141 periplasm | H2O + phosphatidylethanolamine ditetradec 7 enoyl n C141 → 1 Acyl sn glycero 3 phosphoethanolamine n C141 + H + tetradecenoate n C141 | periplasm | 3.1.1.4 | pldA | -
LPLIPAL1E141pp: Lysophospholipase L1 2 acylglycerophosphoethanolamine n C141 periplasm | 1 Acyl sn glycero 3 phosphoethanolamine n C141 + H2O → sn Glycero 3 phosphoethanolamine + H + tetradecenoate n C141 | periplasm | 3.1.1.5 | tesA | -
PLIPA2E160pp: Phospholipase A2 phosphatidylethanolamine n C160 periplasm | H2O + phosphatidylethanolamine dihexadecanoyl n C160 → 1 Acyl sn glycero 3 phosphoethanolamine n C160 + H + Hexadecanoate n C160 | periplasm | 3.1.1.4 | pldA | -
LPLIPAL1E160pp: Lysophospholipase L1 2 acylglycerophosphoethanolamine n C160 periplasm | 1 Acyl sn glycero 3 phosphoethanolamine n C160 + H2O → sn Glycero 3 phosphoethanolamine + H + Hexadecanoate n C160 | periplasm | 3.1.1.5 | tesA | -
PLIPA2E161pp: Phospholipase A2 phosphatidylethanolamine n C161 periplasm | H2O + phosphatidylethanolamine dihexadec 9enoyl n C161 → 1 Acyl sn glycero 3 phosphoethanolamine n C161 + H + Hexadecenoate n C161 | periplasm | 3.1.1.4 | pldA | -
LPLIPAL1E161pp: Lysophospholipase L1 2 acylglycerophosphoethanolamine n C161 periplasm | 1 Acyl sn glycero 3 phosphoethanolamine n C161 + H2O → sn Glycero 3 phosphoethanolamine + H + Hexadecenoate n C161 | periplasm | 3.1.1.5 | tesA | -
PLIPA2E180pp: Phospholipase A2 phosphatidylethanolamine n C180 periplasm | H2O + phosphatidylethanolamine dioctadecanoyl n C180 → 1 Acyl sn glycero 3 phosphoethanolamine n C180 + H + octadecanoate n C180 | periplasm | 3.1.1.4 | pldA | -
LPLIPAL1E180pp: Lysophospholipase L1 2 acylglycerophosphoethanolamine n C180 periplasm | 1 Acyl sn glycero 3 phosphoethanolamine n C180 + H2O → sn Glycero 3 phosphoethanolamine + H + octadecanoate n C180 | periplasm | 3.1.1.5 | tesA | -
PLIPA2E181pp: Phospholipase A2 phosphatidylethanolamine n C181 periplasm | H2O + phosphatidylethanolamine dioctadec 11 enoyl n C181 → 1 Acyl sn glycero 3 phosphoethanolamine n C181 + H + octadecenoate n C181 | periplasm | 3.1.1.4 | pldA | -
LPLIPAL1E181pp: Lysophospholipase L1 2 acylglycerophosphoethanolamine n C181 periplasm | 1 Acyl sn glycero 3 phosphoethanolamine n C181 + H2O → sn Glycero 3 phosphoethanolamine + H + octadecenoate n C181 | periplasm | 3.1.1.5 | tesA | -